Organism: Homo sapiens
Category: Metabolic

## Description
A triglyceride (TG, triacylglycerol, TAG, or triacylglyceride) is an ester derived from glycerol and three fatty acids. Triglycerides are the main constituents of body fat in humans and other animals, as well as vegetable fat. They are also present in the blood to enable the bidirectional transference of adipose fat and blood glucose from the liver, and are a major component of human skin oils. (Wikipedia) De novo biosynthesis of triglycerides is also known as the phosphatidic acid pathway, and it is mainly associated with the liver and adipose tissue. All membrane-localized enzymes are coloured dark green in the image. First, dihydroxyacetone phosphate (or glycerone phosphate) from glycolysis is used by the cytosolic enzyme glycerol-3-phosphate dehydrogenase [NAD(+)] to synthesize sn-glycerol 3-phosphate. Second, the mitochondrial outer membrane enzyme glycerol-3-phosphate acyltransferase esterifies an acyl-group to the sn-1 position of sn-glycerol 3-phosphate to form 1-acyl-sn-glycerol 3-phosphate (lysophosphatidic acid or LPA). The next three steps are localized to the endoplasmic reticulum membrane. The enzyme 1-acyl-sn-glycerol-3-phosphate acyltransferase converts LPA into phosphatidic acid (1,2-diacyl-sn-glycerol 3-phosphate) by esterifying an acyl-group to the sn-2 position of the glycerol backbone. Next, magnesium-dependent phosphatidate phosphatase catalyzes the conversion of phosphatidic acid into diacylglycerol. Last, the enzyme diacylglycerol O-acyltransferase synthesizes triacylglycerol from diacylglycerol and a fatty acyl-CoA.

## Reactions and transport
1. NADH + Dihydroxyacetone phosphate + Hydrogen Ion => NAD + Glycerol 3-phosphate; catalysed by Glycerol-3-phosphate dehydrogenase [NAD(+)], cytoplasmic (GPD1)
2. Isotetracosanoyl-CoA + Glycerol 3-phosphate => Coenzyme A + LPA(i-24:0/0:0); catalysed by Glycerol-3-phosphate acyltransferase 1, mitochondrial (GPAM)
3. Isohexadecanoyl-CoA + LPA(i-24:0/0:0) => Coenzyme A + PA(i-24:0/i-16:0); catalysed by 1-acyl-sn-glycerol-3-phosphate acyltransferase alpha (AGPAT1)
4. Water + PA(i-24:0/i-16:0) => DG(i-24:0/i-16:0/0:0) + Phosphate; catalysed by Phosphatidate phosphatase LPIN1 (LPIN1)
5. DG(i-24:0/i-16:0/0:0) + Anteisopentacosanoyl-CoA => Coenzyme A + TG(i-24:0/i-16:0/a-25:0); catalysed by Diacylglycerol O-acyltransferase 1 (DGAT1)

## Linked pathways
Glycolysis via Dihydroxyacetone phosphate

## Proteins
Glycerol-3-phosphate acyltransferase 1, mitochondrial (GPAM, Q9HCL2); Glycerol-3-phosphate dehydrogenase [NAD(+)], cytoplasmic (GPD1, P21695); 1-acyl-sn-glycerol-3-phosphate acyltransferase alpha (AGPAT1, Q99943); Diacylglycerol O-acyltransferase 1 (DGAT1, O75907); Phosphatidate phosphatase LPIN1 (LPIN1, Q14693)

## Metabolites
Anteisopentacosanoyl-CoA; Coenzyme A; DG(i-24:0/i-16:0/0:0); Dihydroxyacetone phosphate; Glycerol 3-phosphate; Hydrogen Ion; Isohexadecanoyl-CoA; Isotetracosanoyl-CoA; LPA(i-24:0/0:0); NAD; NADH; PA(i-24:0/i-16:0); Phosphate; TG(i-24:0/i-16:0/a-25:0); Water

## References
PMID 18238778, PMID 21873652, PMID 16214399, PMID 8944226, PMID 24549054, PMID 7772607, PMID 14702039, PMID 17974005

Pathway: De Novo Triacylglycerol Biosynthesis TG(i-24:0/i-16:0/a-25:0) (SMP0043106, PW044010)